Cardiolipin Biosynthesis CL(8:0/12:0/23:0/23:0) (SMP0227217)

Organism: Homo sapiens
Category: Metabolite Pathway / Metabolic

Summary:
Cardiolipin (CL) is an important component of the inner mitochondrial membrane where it constitutes about 20% of the total lipid composition. It is essential for the optimal function of numerous enzymes that are involved in mitochondrial energy metabolism (Wikipedia). Cardiolipin biosynthesis occurs mainly in the mitochondria, but there also exists an alternative synthesis route for CDP-diacylglycerol that takes place in the endoplasmic reticulum. This second route may supplement this pathway. All membrane-localized enzymes are coloured dark green in the image. First, dihydroxyacetone phosphate (or glycerone phosphate) from glycolysis is used by the cytosolic enzyme glycerol-3-phosphate dehydrogenase [NAD(+)] to synthesize sn-glycerol 3-phosphate. Second, the mitochondrial outer membrane enzyme glycerol-3-phosphate acyltransferase esterifies an acyl-group to the sn-1 position of sn-glycerol 3-phosphate to form 1-acyl-sn-glycerol 3-phosphate (lysophosphatidic acid or LPA). Third, the enzyme 1-acyl-sn-glycerol-3-phosphate acyltransferase converts LPA into phosphatidic acid (PA or 1,2-diacyl-sn-glycerol 3-phosphate) by esterifying an acyl-group to the sn-2 position of the glycerol backbone. PA is then transferred to the inner mitochondrial membrane to continue cardiolipin synthesis. Fourth, magnesium-dependent phosphatidate cytidylyltransferase catalyzes the conversion of PA into CDP-diacylglycerol. Fifth, CDP-diacylglycerol--glycerol-3-phosphate 3-phosphatidyltransferase synthesizes phosphatidylglycerophosphate (PGP). Sixth, phosphatidylglycerophosphatase and protein-tyrosine phosphatase dephosphorylates PGP to form phosphatidylglycerol (PG). Last, cardiolipin synthase catalyzes the synthesis of cardiolipin by transferring a phosphatidyl group from a second CDP-diacylglycerol to PG. It requires a divalent metal cation cofactor.

References:
PMID 16678169, PMID 21173190, PMID 22409430, PMID 18238778, PMID 16460752, PMID 24549054, PMID 7772607, PMID 14702039, PMID 17974005